Organism: Homo sapiens
Category: Metabolic

Reactions
1. NADH + Dihydroxyacetone phosphate + Hydrogen Ion => NAD + Glycerol 3-phosphate; catalyst: Glycerol-3-phosphate dehydrogenase [NAD(+)], cytoplasmic (GPD1)
2. Tetracosanoyl-CoA + Glycerol 3-phosphate => Coenzyme A + LPA(24:0/0:0); catalyst: Glycerol-3-phosphate acyltransferase 1, mitochondrial (GPAM)
3. Oleoyl-CoA + LPA(24:0/0:0) => Coenzyme A + PA(24:0/18:1(9Z)); catalyst: 1-acyl-sn-glycerol-3-phosphate acyltransferase alpha (AGPAT1)
4. Water + PA(24:0/18:1(9Z)) => DG(24:0/18:1(9Z)/0:0) + Phosphate; catalyst: Phosphatidate phosphatase LPIN1 (LPIN1)
5. DG(24:0/18:1(9Z)/0:0) + Meadoyl-CoA => Coenzyme A + TG(24:0/18:1(9Z)/20:3(5Z,8Z,11Z)); catalyst: Diacylglycerol O-acyltransferase 1 (DGAT1)

Linked pathways
Glycolysis via Dihydroxyacetone phosphate

Proteins
Glycerol-3-phosphate acyltransferase 1, mitochondrial (GPAM, Q9HCL2); Glycerol-3-phosphate dehydrogenase [NAD(+)], cytoplasmic (GPD1, P21695); 1-acyl-sn-glycerol-3-phosphate acyltransferase alpha (AGPAT1, Q99943); Diacylglycerol O-acyltransferase 1 (DGAT1, O75907); Phosphatidate phosphatase LPIN1 (LPIN1, Q14693)

Metabolites
Coenzyme A; DG(24:0/18:1(9Z)/0:0); Dihydroxyacetone phosphate; Glycerol 3-phosphate; Hydrogen Ion; LPA(24:0/0:0); Meadoyl-CoA; NAD; NADH; Oleoyl-CoA; PA(24:0/18:1(9Z)); Phosphate; TG(24:0/18:1(9Z)/20:3(5Z,8Z,11Z)); Tetracosanoyl-CoA; Water

Summary
A triglyceride (TG, triacylglycerol, TAG, or triacylglyceride) is an ester derived from glycerol and three fatty acids. Triglycerides are the main constituents of body fat in humans and other animals, as well as vegetable fat. They are also present in the blood to enable the bidirectional transference of adipose fat and blood glucose from the liver, and are a major component of human skin oils. (Wikipedia) De novo biosynthesis of triglycerides is also known as the phosphatidic acid pathway, and it is mainly associated with the liver and adipose tissue. All membrane-localized enzymes are coloured dark green in the image. First, dihydroxyacetone phosphate (or glycerone phosphate) from glycolysis is used by the cytosolic enzyme glycerol-3-phosphate dehydrogenase [NAD(+)] to synthesize sn-glycerol 3-phosphate. Second, the mitochondrial outer membrane enzyme glycerol-3-phosphate acyltransferase esterifies an acyl-group to the sn-1 position of sn-glycerol 3-phosphate to form 1-acyl-sn-glycerol 3-phosphate (lysophosphatidic acid or LPA). The next three steps are localized to the endoplasmic reticulum membrane. The enzyme 1-acyl-sn-glycerol-3-phosphate acyltransferase converts LPA into phosphatidic acid (1,2-diacyl-sn-glycerol 3-phosphate) by esterifying an acyl-group to the sn-2 position of the glycerol backbone. Next, magnesium-dependent phosphatidate phosphatase catalyzes the conversion of phosphatidic acid into diacylglycerol. Last, the enzyme diacylglycerol O-acyltransferase synthesizes triacylglycerol from diacylglycerol and a fatty acyl-CoA.

References
PMID 18238778, PMID 21873652, PMID 16214399, PMID 8944226, PMID 24549054, PMID 7772607, PMID 14702039, PMID 17974005

Pathway: De Novo Triacylglycerol Biosynthesis TG(24:0/18:1(9Z)/20:3(5Z,8Z,11Z)) (SMP0020288, PW021163)